One subsystem of GCA_010120595.1 (dienerlab/2026_strain_course), a genome-scale metabolic model of an organism or community that the file does not name: 5 reactions and 1 gene.

- H2O + NAD + Benzaldehyde <=> 2 H+ + NADH + Benzoate in the cytosol. Benzaldehyde:NAD+ oxidoreductase (EC 1.2.1.28), encoded by CP038020_1_1807.
- H2O + NAD + Gentisate aldehyde <=> 2 H+ + NADH + Gentisate in the cytosol. Gentisate aldehyde:NAD+ oxidoreductase (EC 1.2.1.29), encoded by CP038020_1_1807.
- H2O + NAD + 4-Hydroxyphenylacetaldehyde <=> 2 H+ + NADH + 4-Hydroxyphenylacetate in the cytosol. 4-Hydroxyphenylacetaldehyde:NAD+ oxidoreductase (EC 1.2.1.5), encoded by CP038020_1_1807.
- H2O + NAD + Protocatechuatealdehyde <=> 2 H+ + NADH + Homoprotocatechuate in the cytosol. 3,4-Dihydroxyphenylacetaldehyde:NAD+ oxidoreductase (EC 1.2.1.5), encoded by CP038020_1_1807.
- H2O + NAD + Cuminaldehyde <=> 2 H+ + NADH + p-Cumate in the cytosol. p-cumic aldehyde:NAD+ oxidoreductase (EC 1.2.1.29), encoded by CP038020_1_1807.

Subsystem: (-)-dehydrodiconiferyl alcohol degradation